One subsystem of AGORA2 Pseudomonas fluorescens PfO 1, a genome-scale metabolic model of Pseudomonas fluorescens PfO 1, version 2.01: 11 reactions and 24 genes.
Reactions are grouped by the subsystem they have in other AGORA2 strains.

reaction | equation | compartment | EC | gene rule | PMID
2-Oxo-2,5-dihydrofuran-5-acetate delta3-delat2-isomerase | Muconolactone <-> 5-Oxo-4,5-dihydrofuran-2-acetate | cytoplasm | 5.3.3.4 | g.353.peg.511 or g.353.peg.2985 | -
3-oxoadipate enol-lactone hydrolase | 5-Oxo-4,5-dihydrofuran-2-acetate + H2O -> 3-Oxoadipate + H+ | cytoplasm | 3.1.1.24 | g.353.peg.1988 or g.353.peg.4124 or g.353.peg.5029 | -
4-oxalocrotonate tautomerase | 2-Hydroxymuconate <-> 4-Oxalocrotonate | cytoplasm | 5.3.2.6 | g.353.peg.909 | -
protocatechuate 3,4-dioxygenase | Protocatechuate + O2 -> 3-Carboxy-cis,cis-muconate + 2 H+ | cytoplasm | 1.13.11.3 | g.353.peg.5063 or g.353.peg.5020 | -
2-Carboxy-2,5-dihydro-5-oxofuran-2-acetate lyase (decyclizing) | 2-Carboxy-2,5-dihydro-5-oxofuran-2-acetate <-> 3-Carboxy-cis,cis-muconate + H+ | cytoplasm | 5.5.1.2 | g.353.peg.5290 | -
benzoate 1,2-dioxygenase | benzoate + H+ + NADH + O2 -> cis-1,2-dihydroxycyclohexa-3,5-diene-1-carboxylate + NAD+ | cytoplasm | 1.14.12.10 | g.353.peg.2248 or g.353.peg.298 or g.353.peg.2640 or g.353.peg.348 | -
1,2-dihydrodihydroxybenzoate dehydrogenase | cis-1,2-dihydroxycyclohexa-3,5-diene-1-carboxylate + NAD+ -> Catechol + CO2 + H+ + NADH | cytoplasm | 1.3.1.25 | g.353.peg.2481 or g.353.peg.970 | -
catechol 1,2-dioxygenase | Catechol + O2 -> cis,cis-Muconate + H+ | cytoplasm | 1.13.11.1 | g.353.peg.2748 or g.353.peg.640 or g.353.peg.2748 or g.353.peg.640 | -
muconate cycloisomerase | cis,cis-Muconate + H+ <-> mucolactone | cytoplasm | 5.5.1.1 | g.353.peg.2069 or g.353.peg.68 | -
Benzoate 1,2-dioxygenase, NADP | benzoate + H+ + NADPH + O2 -> cis-1,2-dihydroxycyclohexa-3,5-diene-1-carboxylate + NADP+ | cytoplasm | 1.14.12.10 | g.353.peg.2248 or g.353.peg.298 or g.353.peg.2640 or g.353.peg.348 | -
4-carboxymuconolactone decarboxylase | 2-Carboxy-2,5-dihydro-5-oxofuran-2-acetate + H+ -> 5-Oxo-4,5-dihydrofuran-2-acetate + CO2 | cytoplasm | 4.1.1.44 | g.353.peg.5118 or g.353.peg.3558 or g.353.peg.5606 or g.353.peg.2484 or g.353.peg.1919 | -

Genes: g.353.peg.511, g.353.peg.2985, g.353.peg.909, g.353.peg.5063, g.353.peg.5020, g.353.peg.2248, g.353.peg.298, g.353.peg.2640, g.353.peg.348, g.353.peg.2481, g.353.peg.970, g.353.peg.2748, g.353.peg.640, g.353.peg.5118, g.353.peg.3558, g.353.peg.5606, g.353.peg.2484, g.353.peg.1919, g.353.peg.2069, g.353.peg.68, g.353.peg.1988, g.353.peg.4124, g.353.peg.5029, g.353.peg.5290

Subsystem: Benzoate degradation